# RNA polymerase - Escherichia coli K-12 BW2952
KEGG pathway ebw03020
Organism: Escherichia coli K-12 BW2952 (Prokaryotes > Bacteria > Enterobacteria > Escherichia)
Projected from a reference pathway through KEGG orthologs, so not all of it need apply to this organism.
Class: Genetic Information Processing > Transcription

Genes:
- rpoB (BWG_3646): RNA polymerase, beta subunit [K03043; EC 2.7.7.6]
- rpoC (BWG_3647): RNA polymerase, beta prime subunit [K03046; EC 2.7.7.6]
- rpoA (BWG_2986): RNA polymerase, alpha subunit [K03040; EC 2.7.7.6]
- rpoZ (BWG_3340): RNA polymerase, omega subunit [K03060; EC 2.7.7.6]
